Cardiolipin Biosynthesis CL(18:2(9Z,12Z)/16:0/22:5(4Z,7Z,10Z,13Z,16Z)/18:4(6Z,9Z,12Z,15Z)) (SMP0656817)

Organism: Rattus norvegicus
Category: Metabolite Pathway / Metabolic

Description:
Cardiolipin (CL) is an important component of the inner mitochondrial membrane where it constitutes about 20% of the total lipid composition. It is essential for the optimal function of numerous enzymes that are involved in mitochondrial energy metabolism (Wikipedia). Cardiolipin biosynthesis occurs mainly in the mitochondria, but there also exists an alternative synthesis route for CDP-diacylglycerol that takes place in the endoplasmic reticulum. This second route may supplement this pathway. All membrane-localized enzymes are coloured dark green in the image. First, dihydroxyacetone phosphate (or glycerone phosphate) from glycolysis is used by the cytosolic enzyme glycerol-3-phosphate dehydrogenase [NAD(+)] to synthesize sn-glycerol 3-phosphate. Second, the mitochondrial outer membrane enzyme glycerol-3-phosphate acyltransferase esterifies an acyl-group to the sn-1 position of sn-glycerol 3-phosphate to form 1-acyl-sn-glycerol 3-phosphate (lysophosphatidic acid or LPA). Third, the enzyme 1-acyl-sn-glycerol-3-phosphate acyltransferase converts LPA into phosphatidic acid (PA or 1,2-diacyl-sn-glycerol 3-phosphate) by esterifying an acyl-group to the sn-2 position of the glycerol backbone. PA is then transferred to the inner mitochondrial membrane to continue cardiolipin synthesis. Fourth, magnesium-dependent phosphatidate cytidylyltransferase catalyzes the conversion of PA into CDP-diacylglycerol. Fifth, CDP-diacylglycerol--glycerol-3-phosphate 3-phosphatidyltransferase synthesizes phosphatidylglycerophosphate (PGP). Sixth, phosphatidylglycerophosphatase and protein-tyrosine phosphatase dephosphorylates PGP to form phosphatidylglycerol (PG). Last, cardiolipin synthase catalyzes the synthesis of cardiolipin by transferring a phosphatidyl group from a second CDP-diacylglycerol to PG. It requires a divalent metal cation cofactor.

References:
PMID 15057822, PMID 22673903, PMID 15489334, PMID 15632090